JX_bin_19_pep (JianfengLiu1/Biohydrogen_GEMs_iMeta): Lipid Metabolism
Organism: an organism or community that the file does not name
3 reactions and 1 gene.
The model file names no subsystems; reactions are grouped by the subsystem or pathway that their identifiers have in BiGG, VMH, KEGG or MetaCyc, so a group may be only a fragment of its pathway.

- Sn-Glycero-3-phosphocholine + H2O => Choline + Glycerol 3-phosphate + H+ in the extracellular space. Glycerophosphodiester phosphodiesterase (Glycerophosphocholine), encoded by JX_bin_19_GM000708.
- Glycerophosphoglycerol + H2O => Glycerol 3-phosphate + Glycerol + H+ in the extracellular space. Glycerophosphodiester phosphodiesterase (Glycerophosphoethanolamine), encoded by JX_bin_19_GM000708.
- Glycerophosphoserine + H2O => Glycerol 3-phosphate + H+ + L-Serine in the extracellular space. Glycerophosphodiester phosphodiesterase (Glycerophosphoserine), encoded by JX_bin_19_GM000708.